Nostoc-punctiforme (paromita98/RECONSTRUCTION-OF-GENOME-SCALE-METABOLIC-MODEL): catecholamine biosynthesis
Organism: Nostoc punctiforme
4 reactions.

1. L-tyrosine carboxy-lyase (tyramine-forming), EC 4.1.1.28, 4.1.1.25
   H+ + L-Tyrosine -> CO2 + Tyramine  (cytosol)
   KEGG R00736; MetaNetX MNXR104990

2. 3,4-Dihydroxy-L-phenylalanine carboxy-lyase, EC 4.1.1.28, 4.1.1.25
   H+ + L-Dopa -> CO2 + Dopamine  (cytosol)
   KEGG R02080; MetaNetX MNXR107302

3. S-Adenosyl-L-methionine:phenylethanolamine N-methyltransferase, EC 2.1.1.28
   S-Adenosyl-L-methionine + Arterenol <-> H+ + S-Adenosyl-homocysteine + L-Adrenaline  (cytosol)
   KEGG R02533; MetaNetX MNXR107565

4. S-Adenosyl-L-methionine:phenylethanolamine N-methyltransferase, EC 2.1.1.28
   S-Adenosyl-L-methionine + Phenylethanolamine <-> H+ + S-Adenosyl-homocysteine + N-Methylphenylethanolamine  (cytosol)
   KEGG R04033; MetaNetX MNXR108607